One subsystem of KBase model GCF_001586195.1, a genome-scale metabolic model of Solibacillus silvestris: 15 reactions and 33 genes.
The model file names no subsystems; reactions are grouped by the subsystem or pathway that their identifiers have in BiGG, VMH, KEGG or MetaCyc, so a group may be only a fragment of its pathway.

1. ATP:oxaloacetate carboxy-lyase (transphosphorylating;phosphoenolpyruvate-forming), EC 4.1.1.49
   ATP + Oxaloacetate → ADP + CO2 + Phosphoenolpyruvate  (cytosol)
   Genes: SOLI23_RS12745

2. ATP:pyruvate 2-O-phosphotransferase, EC 2.7.1.40
   ATP + Pyruvate ⇌ ADP + Phosphoenolpyruvate + H+  (cytosol)
   Genes: SOLI23_RS12365

3. 2-phospho-D-glycerate hydro-lyase (phosphoenolpyruvate-forming), EC 4.2.1.11
   2-Phospho-D-glycerate ⇌ H2O + Phosphoenolpyruvate  (cytosol)
   Genes: SOLI23_RS14820

4. ATP:beta-D-glucose 6-phosphotransferase, EC 2.7.1.1, 2.7.1.2
   ATP + beta-D-Glucose ⇌ ADP + H+ + beta-D-Glucose 6-phosphate  (cytosol)
   Genes: SOLI23_RS16170

5. 2-Phospho-D-glycerate 2,3-phosphomutase, EC 5.4.2.1, 5.4.2.11, 5.4.2.12
   2-Phospho-D-glycerate ⇌ 3-Phosphoglycerate  (cytosol)
   Genes: SOLI23_RS09320 or SOLI23_RS14825

6. ATP:3-phospho-D-glycerate 1-phosphotransferase, EC 2.7.2.3
   ATP + 3-Phosphoglycerate ⇌ ADP + 1,3-Bisphospho-D-glycerate  (cytosol)
   Genes: SOLI23_RS14835

7. D-Glyceraldehyde-3-phosphate:NAD+ oxidoreductase(phosphorylating), EC 1.2.1.12, 1.2.1.59
   NAD + Phosphate + Glyceraldehyde3-phosphate ⇌ NADH + H+ + 1,3-Bisphospho-D-glycerate  (cytosol)
   Genes: SOLI23_RS14840

8. D-Glyceraldehyde-3-phosphate:NADP+ oxidoreductase(phosphorylating), EC 1.2.1.13, 1.2.1.59
   NADPH + H+ + 1,3-Bisphospho-D-glycerate → NADP + Phosphate + Glyceraldehyde3-phosphate  (cytosol)
   Genes: SOLI23_RS12280

9. D-glyceraldehyde-3-phosphate aldose-ketose-isomerase, EC 5.3.1.1
   Glyceraldehyde3-phosphate ⇌ Glycerone-phosphate  (cytosol)
   Genes: SOLI23_RS14830

10. Ethanol:NAD+ oxidoreductase, EC 1.1.1.1, 1.1.1.71
   NAD + Ethanol ⇌ NADH + H+ + Acetaldehyde  (cytosol)
   Genes: SOLI23_RS09385 and SOLI23_RS05500 and SOLI23_RS10785 and SOLI23_RS10055 and SOLI23_RS06625 and SOLI23_RS16020 and SOLI23_RS18420

11. Acetaldehyde:NAD+ oxidoreductase, EC 1.2.1.3, 1.2.1.5
   H2O + NAD + Acetaldehyde → NADH + Acetate + 2 H+  (cytosol)
   Genes: SOLI23_RS17920 and SOLI23_RS11945 and SOLI23_RS10005 and SOLI23_RS02560 and SOLI23_RS06025 and SOLI23_RS17935 and SOLI23_RS00850 and SOLI23_RS05495 and SOLI23_RS09390 and SOLI23_RS18415

12. Acetate:CoA ligase (AMP-forming), EC 6.2.1.1
   ATP + CoA + Acetate ⇌ PPi + AMP + Acetyl-CoA + H+  (cytosol)
   Genes: SOLI23_RS12540

13. acetyl-CoA:enzyme N6-(dihydrolipoyl)lysine S-acetyltransferase, EC 2.3.1.12
   Acetyl-CoA + Dihydrolipoamide ⇌ CoA + S-Acetyldihydrolipoamide  (cytosol)
   Genes: SOLI23_RS02805

14. 2-(alpha-Hydroxyethyl)thiamine diphosphate:lipoamide, EC 1.2.4.1
   Lipoamide + 2-Hydroxyethyl-ThPP ⇌ TPP + S-Acetyldihydrolipoamide  (cytosol)
   Genes: SOLI23_RS02795 and SOLI23_RS02800

15. pyruvate:thiamin diphosphate acetaldehydetransferase (decarboxylating), EC 1.2.4.1, 2.2.1.6, 4.1.1.1
   Pyruvate + TPP + H+ → CO2 + 2-Hydroxyethyl-ThPP  (cytosol)
   Genes: (SOLI23_RS08505 and SOLI23_RS08500) or (SOLI23_RS02795 and SOLI23_RS02800)

Subsystem: Glycolysis / Gluconeogenesis